blankName (saracardoso/Metabolic_Models): Pentose phosphate pathway
Organism: Homo sapiens
29 reactions and 29 genes.

- ribose-5-phosphate <=> ribulose-5-phosphate in the endoplasmic reticulum. MAR04351 (EC 5.3.1.6), encoded by RPIA. PMID 14690456, 14988808, 15234337, 2843500. KEGG R01056; MetaNetX MNXR104084, MNXR106809.
- ribose-1-phosphate <=> ribose-5-phosphate in the cytosol. MAR04354 (EC 5.4.2.2, 5.4.2.7), encoded by PGM1 or PGM2. PMID 14953458, 3023765, 5769188, 8050998. KEGG R01057; MetaNetX MNXR103115, MNXR106810.
- ATP + ribose-5-phosphate => AMP + H+ + PRPP in the cytosol. MAR04052 (EC 2.7.6.1), encoded by PRPS2 or PRPS1 or PRPS1L1. PMID 11101685, 7572345. KEGG R01049; MetaNetX MNXR103215, MNXR106802.
- ADP + H+ + ribose-5-phosphate <=> ATP + ribose in the cytosol. MAR04350 (EC 2.7.1.15), encoded by BABAM2 or RBKS. PMID 13295274, 17618002. KEGG R01051; MetaNetX MNXR103431, MNXR106804.
- H+ + NADH + ribose <=> NAD+ + ribitol in the cytosol. MAR04841 (EC 1.2.1.5), encoded by ALDH3B1 or ALDH3A1 or ALDH3B2 or ALDH1A3. PMID 15234337. MetaNetX MNXR105388.
- ribose-5-phosphate <=> ribulose-5-phosphate in the cytosol. MAR04352 (EC 5.3.1.6), encoded by RPIA. PMID 14690456, 14988808, 15234337, 2843500. KEGG R01056; MetaNetX MNXR104084, MNXR106809.
- 2 ribulose-5-phosphate <=> 2 D-xylulose-5-phosphate in the cytosol. Ribulose 5-Phosphate 3-Epimerase (EC 5.1.3.1), encoded by RPE. PMID 4382012, 13575411.
- D-xylulose-5-phosphate + erythrose-4-phosphate <=> fructose-6-phosphate + GAP in the cytosol. MAR04404 (EC 2.2.1.1), encoded by TKTL1 or TKTL2 or TKT. PMID 234468, 2495942, 2843500, 3089282, 5141430, 7115375, 7154948, 9924800. KEGG R01067; MetaNetX MNXR104869, MNXR106812.
- GAP + sedoheptulose-7-phosphate <=> erythrose-4-phosphate + fructose-6-phosphate in the cytosol. MAR04565 (EC 2.2.1.2), encoded by TALDO1. PMID 8549825. KEGG R08575; MetaNetX MNXR104715.
- 2-deoxy-D-ribose-5-phosphate <=> acetaldehyde + GAP in the cytosol. MAR04398 (EC 4.1.2.4), encoded by DERA. PMID 4989681, 9226884. KEGG R01066; MetaNetX MNXR97787.
- D-xylulose-5-phosphate + ribose-5-phosphate <=> GAP + sedoheptulose-7-phosphate in the cytosol. MAR04501 (EC 2.2.1.1), encoded by TKTL1 or TKTL2 or TKT. PMID 13385248, 2495942. KEGG R01641; MetaNetX MNXR104868, MNXR107105.
- ADP + H+ + sedoheptulose-1,7-bisphosphate <=> ATP + sedoheptulose-7-phosphate in the cytosol. MAR04567 (EC 2.7.1.11), encoded by PFKP or PFKL or PFKM. PMID 4084320, 4272358. KEGG R01843; MetaNetX MNXR102510, MNXR105338.
- H+ + sedoheptulose-1,7-bisphosphate + UDP <=> sedoheptulose-7-phosphate + UTP in the cytosol. MAR04568 (EC 2.7.1.11), encoded by PFKP or PFKL or PFKM. PMID 11945275. MetaNetX MNXR105339.
- D-xylulose-5-phosphate => ribulose-5-phosphate in the cytosol. MAR04477 (EC 5.1.3.1), encoded by RPE or RPEL1. PMID 15234337, 234468, 2843500. KEGG R01529; MetaNetX MNXR104083. Closed in the default model.
- 2-deoxy-D-ribose-1-phosphate <=> 2-deoxy-D-ribose-5-phosphate in the cytosol. MAR04710 (EC 5.4.2.7), encoded by PGM2 or ST20. PMID 3023765. KEGG R02749; MetaNetX MNXR103116.
- ATP + deoxyribose => 2-deoxy-D-ribose-5-phosphate + ADP + H+ in the cytosol. MAR08074 (EC 2.7.1.15), encoded by BABAM2 or RBKS. KEGG R02750; MetaNetX MNXR97787.
- NAD+ + D-Arabitol <=> H+ + L-xylulose + NADH in the cytosol. L-Arabinitol 4-Dehydrogenase (EC 3.1.1.4), no gene assigned. PMID 16435225.
- H2O + Glycyl-Phenylalanine => glycine + phenylalanine in the cytosol. Hydrolysis of Glycylphenylalanine, no gene assigned. MetaNetX MNXR100357. Closed in the default model.
- glucose-6-phosphate + NADP+ => glucono-1,5-lactone-6-phosphate + H+ + NADPH in the endoplasmic reticulum. MAR04304 (EC 1.1.1.49), encoded by G6PD. PMID 15774558, 16756494, 2753047, 4169027. KEGG R00835; MetaNetX MNXR99907.
- glucono-1,5-lactone-6-phosphate + H2O => 6-phospho-D-gluconate + H+ in the endoplasmic reticulum. MAR04623 (EC 3.1.1.31), encoded by H6PD or PGLS. PMID 3858849, 3932573, 6852020, 971315. KEGG R02035; MetaNetX MNXR102539.
- 6-phospho-D-gluconate + NADP+ => CO2 + NADPH + ribulose-5-phosphate in the endoplasmic reticulum. MAR04473 (EC 1.1.1.44), encoded by PGD. PMID 12398160, 1504088, 15558954, 16756494, 2753047, 3943305, 6212636, 7194116, 7225115, 7623792. Rhea 10117, 10116; KEGG R01528; MetaNetX MNXR100389. Closed in the default model.
- glucono-1,5-lactone-6-phosphate + H+ + NADH <=> glucose-6-phosphate + NAD+ in the endoplasmic reticulum. MAR08653 (EC 3.1.1.31), encoded by H6PD or PGLS. KEGG R10520; MetaNetX MNXR99907.
- glucono-1,5-lactone-6-phosphate + H+ + NADPH <=> glucose-6-phosphate + NADP+ in the cytosol. MAR04306 (EC 1.1.1.49), encoded by G6PD. PMID 15774558, 16756494, 2753047, 4169027. KEGG R00835; MetaNetX MNXR99907.
- 3 glucose-6-phosphate + 3 NADP+ => 3 glucono-1,5-lactone-6-phosphate + 3 H+ + 3 NADPH in the cytosol. Glucose 6-Phosphate Dehydrogenase, encoded by G6PD. PMID 4382012, 13575411.
- glucono-1,5-lactone-6-phosphate + H2O => 6-phospho-D-gluconate + H+ in the cytosol. MAR04625 (EC 3.1.1.31), encoded by H6PD or PGLS. PMID 3858849, 3932573, 6852020, 971315. KEGG R02035; MetaNetX MNXR102539.
- 6-phospho-D-gluconate + NADP+ => CO2 + NADPH + ribulose-5-phosphate in the cytosol. MAR04474 (EC 1.1.1.44), encoded by PGD. PMID 12398160, 1504088, 15558954, 16756494, 2753047, 3943305, 6212636, 7194116, 7225115, 7623792. Rhea 10117, 10116; KEGG R01528; MetaNetX MNXR100389. Closed in the default model.
- 6-phospho-D-gluconate + ADP + H+ <=> ATP + D-gluconic acid in the cytosol. MAR04476 (EC 2.3.1.57), encoded by SAT1 or SAT2. PMID 10978316. KEGG R01737; MetaNetX MNXR100390.
- 3 6-phospho-D-gluconate + 3 NADP+ => 3 CO2 + 3 NADPH + 3 ribulose-5-phosphate in the cytosol. Phosphogluconate Dehydrogenase (EC 1.1.1.44), encoded by PGD. PMID 4382012, 13575411. Closed in the default model.
- 3 glucono-1,5-lactone-6-phosphate + 3 H2O => 3 6-phospho-D-gluconate + 3 H+ in the cytosol. 6-Phosphogluconolactonase (EC 3.1.1.31), encoded by PGLS. PMID 4382012, 13575411.